# Metabolic pathways - Burkholderia cenocepacia J2315 (part 11 of 11)
KEGG pathway bcj01100
Organism: Burkholderia cenocepacia J2315 (Prokaryotes > Bacteria > Betaproteobacteria > Burkholderia)
The steps and any description are KEGG's general ones. This genome's genes are matched to them by orthology.

## Further reactions
  Pantetheine <=> Pantetheine 4'-phosphate. ATP + Pantetheine <=> ADP + Pantetheine 4'-phosphate (R02971, EC 2.7.1.33). Catalysed by type III pantothenate kinase: BCAL0693.
  UDP-N-acetylmuramoyl-L-alanine <=> UDP-N-acetylmuramate. ATP + UDP-N-acetylmuramate + L-Alanine <=> ADP + Orthophosphate + UDP-N-acetylmuramoyl-L-alanine (R03193, EC 6.3.2.8). Catalysed by UDP-N-acetylmuramate--alanine ligase: murC (BCAL3461).
  4-Trimethylammoniobutanal <=> 4-Trimethylammoniobutanoate. 4-Trimethylammoniobutanal + NAD+ + H2O <=> 4-Trimethylammoniobutanoate + NADH + H+ (R03283, EC 1.2.1.3). Catalysed by aldehyde dehydrogenase (NAD+): BCAL1831, BCAL2623, BCAS0138, BCAS0277, BCAS0396.
  4-Trimethylammoniobutanoate <=> Carnitine. 4-Trimethylammoniobutanoate + 2-Oxoglutarate + Oxygen <=> Carnitine + Succinate + CO2 (R02397, EC 1.14.11.1). Catalysed by gamma-butyrobetaine dioxygenase: BCAM2290.
  3-Hydroxyphenylacetate <=> 3,4-Dihydroxyphenylacetate. 3-Hydroxyphenylacetate + Oxygen + NADH + H+ <=> 3,4-Dihydroxyphenylacetate + NAD+ + H2O (R03299, EC 1.14.14.9). Catalysed by 4-hydroxyphenylacetate 3-monooxygenase: BCAM0734; flavin reductase (NADH): BCAM0638, hpaC.
  2-Carboxy-2,5-dihydro-5-oxofuran-2-acetate <=> 3-Carboxy-cis,cis-muconate (R03307, EC 5.5.1.2). Catalysed by 3-carboxy-cis,cis-muconate cycloisomerase: pcaB (BCAM0060).
  3-Carboxy-cis,cis-muconate <=> 3,4-Dihydroxybenzoate. 3,4-Dihydroxybenzoate + Oxygen <=> 3-Carboxy-cis,cis-muconate (R01631, EC 1.13.11.3). Catalysed by protocatechuate 3,4-dioxygenase, alpha subunit: pcaG (BCAM1299); protocatechuate 3,4-dioxygenase, beta subunit: pcaH (BCAM1300).
  (R)-3-(4-Hydroxyphenyl)lactate <=> 3-(4-Hydroxyphenyl)pyruvate. (R)-3-(4-Hydroxyphenyl)lactate + NAD+ <=> 3-(4-Hydroxyphenyl)pyruvate + NADH + H+ (R03337, EC 1.1.1.237). Catalysed by hydroxycarboxylate dehydrogenase B: BCAM2148.
  (R)-3-(4-Hydroxyphenyl)lactate <=> 3-(4-Hydroxyphenyl)pyruvate. (R)-3-(4-Hydroxyphenyl)lactate + NADP+ <=> 3-(4-Hydroxyphenyl)pyruvate + NADPH + H+ (R03339, EC 1.1.1.237). Catalysed by hydroxycarboxylate dehydrogenase B: BCAM2148.
  2-Carboxy-2,5-dihydro-5-oxofuran-2-acetate <=> 2-Oxo-2,3-dihydrofuran-5-acetate. 2-Carboxy-2,5-dihydro-5-oxofuran-2-acetate <=> 2-Oxo-2,3-dihydrofuran-5-acetate + CO2 (R03470, EC 4.1.1.44). Catalysed by 4-carboxymuconolactone decarboxylase: BCAL1915, pcaC (BCAM0062), BCAM0696, BCAM1213, BCAS0171.
  2',3'-Cyclic AMP <=> 3'-AMP. 2',3'-Cyclic AMP + H2O <=> 3'-AMP (R03537, EC 3.1.4.16). Catalysed by 2',3'-cyclic-nucleotide 2'-phosphodiesterase / 3'-nucleotidase: cpdB (BCAL0696).
  3'-AMP <=> Adenosine. 3'-AMP + H2O <=> Adenosine + Orthophosphate (R01562, EC 3.1.3.6). Catalysed by 2',3'-cyclic-nucleotide 2'-phosphodiesterase / 3'-nucleotidase: cpdB; 5'/3'-nucleotidase: BCAL1895, BCAM0366.
  2',3'-Cyclic UMP <=> 3'-UMP. 2',3'-Cyclic UMP + H2O <=> 3'-UMP (R03538, EC 3.1.4.16). Catalysed by 2',3'-cyclic-nucleotide 2'-phosphodiesterase / 3'-nucleotidase: cpdB.
  3'-UMP <=> Uridine. 3'-UMP + H2O <=> Uridine + Orthophosphate (R01877, EC 3.1.3.6). Catalysed by 2',3'-cyclic-nucleotide 2'-phosphodiesterase / 3'-nucleotidase: cpdB; 5'/3'-nucleotidase: BCAL1895, BCAM0366.
  Cyanate <=> Carbamate. Cyanate + H+ + HCO3- <=> CO2 + Carbamate (R03546, EC 4.2.1.104). Catalysed by cyanate lyase: cynS (BCAM0401).
  Carbamate <=> Carbamoyl phosphate. ATP + Carbamate <=> ADP + Carbamoyl phosphate (R01395, EC 6.3.5.5). Catalysed by carbamoyl-phosphate synthase large subunit: carB; carbamoyl-phosphate synthase small subunit: carA.
  L-Selenocysteine <=> L-Alanine + Hydrogen selenide. L-Selenocysteine + Reduced acceptor <=> Hydrogen selenide + L-Alanine + Acceptor (R03599, EC 4.4.1.16). Catalysed by cysteine desulfurase / selenocysteine lyase: BCAM0543.
  Hydrogen selenide <=> Selenophosphoric acid. ATP + Hydrogen selenide + H2O <=> AMP + Selenophosphoric acid + Orthophosphate (R03595, EC 2.7.9.3). Catalysed by selenide, water dikinase: selD (BCAM2558).
  Selenophosphoric acid <=> L-Selenocysteinyl-tRNA(Sec). L-Seryl-tRNA(Sec) + Selenophosphoric acid <=> L-Selenocysteinyl-tRNA(Sec) + Orthophosphate (R08219, EC 2.9.1.1). Catalysed by L-seryl-tRNA(Ser) seleniumtransferase: selA (BCAM1022).
  Glutaminyl-tRNA <=> L-Glutamine. ATP + L-Glutamine + tRNA(Gln) <=> AMP + Diphosphate + Glutaminyl-tRNA (R03652, EC 6.1.1.18). Catalysed by glutaminyl-tRNA synthetase: glnS (BCAL1413).
  2-Dehydro-3-deoxy-L-fuconate <=> L-Fuconate. L-Fuconate <=> 2-Dehydro-3-deoxy-L-fuconate + H2O (R03688, EC 4.2.1.68). Catalysed by L-fuconate dehydratase: BCAM2284.
  Aminoacetone <=> Methylglyoxal. Aminoacetone + H2O + Oxygen <=> Methylglyoxal + Ammonia + Hydrogen peroxide (R02529, EC 1.4.3.4). Catalysed by monoamine oxidase: BCAM0112, BCAM0123.
  Phylloquinone <=> Phylloquinol. Phylloquinone + NADH + H+ <=> Phylloquinol + NAD+ (R03816, EC 1.6.5.2). Catalysed by NAD(P)H dehydrogenase (quinone): BCAM0802, BCAS0623; NAD(P)H dehydrogenase (quinone): BCAL0202, BCAL1462, wrbA, BCAS0502.
  Glutaminyl-tRNA <=> L-Glutamyl-tRNA(Gln). Glutaminyl-tRNA + L-Glutamate + Orthophosphate + ADP <=> L-Glutamyl-tRNA(Gln) + L-Glutamine + ATP + H2O (R03905, EC 6.3.5.7). Catalysed by aspartyl-tRNA(Asn)/glutamyl-tRNA(Gln) amidotransferase subunit A: BCAL2986, amiI (BCAM0265), BCAM2261; aspartyl-tRNA(Asn)/glutamyl-tRNA(Gln) amidotransferase subunit B: gatB (BCAL0485); aspartyl-tRNA(Asn)/glutamyl-tRNA(Gln) amidotransferase subunit C: gatC (BCAL0483).
  2',3'-Cyclic CMP <=> 3'-CMP. 2',3'-Cyclic CMP + H2O <=> 3'-CMP (R03929, EC 3.1.4.16). Catalysed by 2',3'-cyclic-nucleotide 2'-phosphodiesterase / 3'-nucleotidase: cpdB.
  3'-CMP <=> Cytidine. 3'-CMP + H2O <=> Cytidine + Orthophosphate (R02370, EC 3.1.3.6). Catalysed by 2',3'-cyclic-nucleotide 2'-phosphodiesterase / 3'-nucleotidase: cpdB; 5'/3'-nucleotidase: BCAL1895, BCAM0366.
  3-Hydroxyisovaleryl-CoA <=> 3-Methylcrotonyl-CoA. 3-Hydroxyisovaleryl-CoA <=> 3-Methylcrotonyl-CoA + H2O (R04137, EC 4.2.1.17). Catalysed by enoyl-CoA hydratase: paaF.
  2-Aminoethylphosphonate <=> Phosphonoacetaldehyde. 2-Aminoethylphosphonate + Pyruvate <=> Phosphonoacetaldehyde + L-Alanine (R04152, EC 2.6.1.37). Catalysed by 2-aminoethylphosphonate-pyruvate transaminase: BCAL0446, BCAM1243, BCAM2499.
  Globoside <=> alpha-D-Galactosyl-(1->4)-beta-D-galactosyl-(1->4)-beta-D-glucosyl-(1<->1)-ceramide. alpha-D-Galactosyl-(1->4)-beta-D-galactosyl-(1->4)-beta-D-glucosyl-(1<->1)-ceramide + N-Acetyl-D-galactosamine <=> Globoside + H2O (R04184, EC 3.2.1.52). Catalysed by hexosaminidase: BCAL0782.
  alpha-D-Galactosyl-(1->4)-beta-D-galactosyl-(1->4)-beta-D-glucosyl-(1<->1)-ceramide <=> Lactosylceramide. alpha-D-Galactosyl-(1->4)-beta-D-galactosyl-(1->4)-beta-D-glucosyl-(1<->1)-ceramide + H2O <=> D-Galactose + Lactosylceramide (R03618, EC 3.2.1.22). Catalysed by alpha-galactosidase: BCAS0462.
  (2S,3S)-3-Hydroxy-2-methylbutanoyl-CoA <=> 2-Methylbut-2-enoyl-CoA. (2S,3S)-3-Hydroxy-2-methylbutanoyl-CoA <=> 2-Methylbut-2-enoyl-CoA + H2O (R04204, EC 4.2.1.17). Catalysed by enoyl-CoA hydratase: paaF.
  2-Methylbut-2-enoyl-CoA <=> (S)-2-Methylbutanoyl-CoA. (S)-2-Methylbutanoyl-CoA + Acceptor <=> 2-Methylbut-2-enoyl-CoA + Reduced acceptor (R03172, EC 1.3.8.7). Catalysed by acyl-CoA dehydrogenase: BCAL1720, BCAM0142, BCAM0255, BCAM1346, BCAS0020, BCAS0208.
  O-1-Alk-1-enyl-2-acyl-sn-glycero-3-phosphoethanolamine <=> 1-Alkenyl-2-acylglycerol. O-1-Alk-1-enyl-2-acyl-sn-glycero-3-phosphoethanolamine + H2O <=> 1-Alkenyl-2-acylglycerol + Ethanolamine phosphate (R07381, EC 3.1.4.3). Catalysed by phospholipase C: BCAM1474.
  N-Acetyl-D-galactosaminyl-(N-acetylneuraminyl)-D-galactosyl-D-glucosylceramide <=> GM3. N-Acetyl-D-galactosaminyl-(N-acetylneuraminyl)-D-galactosyl-D-glucosylceramide + H2O <=> GM3 + N-Acetyl-D-galactosamine (R04586, EC 3.2.1.52). Catalysed by hexosaminidase: BCAL0782.
  3-(3-Hydroxyphenyl)propanoic acid <=> 3-(2,3-Dihydroxyphenyl)propanoate. 3-(3-Hydroxyphenyl)propanoic acid + Oxygen + NADH + H+ <=> 3-(2,3-Dihydroxyphenyl)propanoate + H2O + NAD+ (R06786, EC 1.14.13.127). Catalysed by 3-(3-hydroxy-phenyl)propionate hydroxylase: BCAL1339, BCAL2996, BCAL3187, BCAM0077.
  Phenylpropanoate <=> cis-3-(Carboxy-ethyl)-3,5-cyclo-hexadiene-1,2-diol. Phenylpropanoate + Oxygen + NADH + H+ <=> cis-3-(Carboxy-ethyl)-3,5-cyclo-hexadiene-1,2-diol + NAD+ (R06782, EC 1.14.12.19). Catalysed by 3-phenylpropionate/trans-cinnamate dioxygenase ferredoxin reductase component: BCAL0923, BCAM1842; 3-phenylpropionate/trans-cinnamate dioxygenase ferredoxin component: BCAL0922, BCAM1854.
  5-Hydroxyindoleacetaldehyde <=> 5-Hydroxyindoleacetate. 5-Hydroxyindoleacetaldehyde + NAD+ + H2O <=> 5-Hydroxyindoleacetate + H+ + NADH (R04903, EC 1.2.1.3). Catalysed by aldehyde dehydrogenase (NAD+): BCAL1831, BCAL2623, BCAS0138, BCAS0277, BCAS0396.
  5-Hydroxykynurenamine <=> 4,6-Dihydroxyquinoline. 5-Hydroxykynurenamine + H2O + Oxygen <=> 4,6-Dihydroxyquinoline + Ammonia + Hydrogen peroxide + H2O (R04908, EC 1.4.3.4). Catalysed by monoamine oxidase: BCAM0112, BCAM0123.
  L-Selenocystathionine <=> Selenohomocysteine. L-Selenocystathionine + H2O <=> Selenohomocysteine + Ammonia + Pyruvate (R04941, EC 4.4.1.13). Catalysed by cysteine-S-conjugate beta-lyase: BCAL1853, metC.
  Selenohomocysteine <=> L-Selenomethionine. Selenohomocysteine + 5-Methyltetrahydropteroyltri-L-glutamate <=> L-Selenomethionine + Tetrahydropteroyltri-L-glutamate (R09365, EC 2.1.1.13, 2.1.1.14). Catalysed by 5-methyltetrahydrofolate--homocysteine methyltransferase: metH1, metH2; 5-methyltetrahydropteroyltriglutamate--homocysteine methyltransferase: metE.
  L-Selenomethionine <=> Selenomethionyl-tRNA(Met). ATP + L-Selenomethionine + tRNA(Met) <=> AMP + Diphosphate + Selenomethionyl-tRNA(Met) (R04773, EC 6.1.1.10). Catalysed by methionyl-tRNA synthetase: metG (BCAL2646), BCAS0045.
  GA2 <=> Lactosylceramide. GA2 + H2O <=> Lactosylceramide + N-Acetyl-D-galactosamine (R03492, EC 3.2.1.52). Catalysed by hexosaminidase: BCAL0782.
  2',3'-Cyclic GMP <=> Guanosine 3'-phosphate. 2',3'-Cyclic GMP + H2O <=> Guanosine 3'-phosphate (R05135, EC 3.1.4.16). Catalysed by 2',3'-cyclic-nucleotide 2'-phosphodiesterase / 3'-nucleotidase: cpdB.
  Guanosine 3'-phosphate <=> Guanosine. Guanosine 3'-phosphate + H2O <=> Guanosine + Orthophosphate (R02148, EC 3.1.3.6). Catalysed by 2',3'-cyclic-nucleotide 2'-phosphodiesterase / 3'-nucleotidase: cpdB; 5'/3'-nucleotidase: BCAL1895, BCAM0366.
  Ethanol <=> Acetaldehyde. Ethanol + 2 Ferricytochrome c <=> 2 Ferrocytochrome c + Acetaldehyde + 2 H+ (R05198, EC 1.1.2.8). Catalysed by alcohol dehydrogenase (cytochrome c): BCAM2368.
  trans-3-Chloroacrylic acid <=> trans-3-Chloroallyl aldehyde. trans-3-Chloroallyl aldehyde + H2O <=> trans-3-Chloroacrylic acid + 2 H+ (R05237, EC 1.2.1.3). Catalysed by aldehyde dehydrogenase (NAD+): BCAL1831, BCAL2623, BCAS0138, BCAS0277, BCAS0396.
  trans-3-Chloroallyl aldehyde <=> trans-3-Chloro-2-propene-1-ol. trans-3-Chloro-2-propene-1-ol + NAD+ <=> trans-3-Chloroallyl aldehyde + NADH + H+ (R05233, EC 1.1.1.1). Catalysed by S-(hydroxymethyl)glutathione dehydrogenase / alcohol dehydrogenase: flhA; alcohol dehydrogenase, propanol-preferring: BCAM0286, adhA, BCAS0075.
  cis-3-Chloroacrylic acid <=> cis-3-Chloroallyl aldehyde. cis-3-Chloroallyl aldehyde + H2O <=> cis-3-Chloroacrylic acid + 2 H+ (R05238, EC 1.2.1.3). Catalysed by aldehyde dehydrogenase (NAD+): BCAL1831, BCAL2623, BCAS0138, BCAS0277, BCAS0396.
  cis-3-Chloroallyl aldehyde <=> cis-3-Chloro-2-propene-1-ol. cis-3-Chloro-2-propene-1-ol + NAD+ <=> cis-3-Chloroallyl aldehyde + NADH + H+ (R05234, EC 1.1.1.1). Catalysed by S-(hydroxymethyl)glutathione dehydrogenase / alcohol dehydrogenase: flhA; alcohol dehydrogenase, propanol-preferring: BCAM0286, adhA, BCAS0075.
  Chloroacetic acid <=> Chloroacetaldehyde. Chloroacetaldehyde + NAD+ + H2O <=> Chloroacetic acid + NADH + H+ (R05286, EC 1.2.1.3). Catalysed by aldehyde dehydrogenase (NAD+): BCAL1831, BCAL2623, BCAS0138, BCAS0277, BCAS0396.
  Chloroacetaldehyde <=> 2-Chloroethanol. 2-Chloroethanol + 2 Ferricytochrome c <=> Chloroacetaldehyde + 2 Ferrocytochrome c + 2 H+ (R05285, EC 1.1.2.8). Catalysed by alcohol dehydrogenase (cytochrome c): BCAM2368.
  Chloroacetic acid <=> Glycolate. Chloroacetic acid + H2O <=> Glycolate + Hydrochloric acid (R05287, EC 3.8.1.2, 3.8.1.3). Catalysed by 2-haloacid dehalogenase: BCAL2121, BCAM1155, BCAS0386; haloacetate dehalogenase: BCAL0627, BCAL2528, BCAL2541, BCAS0570.
  2-Chloromaleylacetate <=> 2-Maleylacetate. 2-Chloromaleylacetate + NADH <=> 2-Maleylacetate + NAD+ + Cl- (R05355, EC 1.3.1.32). Catalysed by maleylacetate reductase: tftE, macA.
  cis-2-Chloro-4-carboxymethylenebut-2-en-1,4-olide <=> 2-Chloromaleylacetate. cis-2-Chloro-4-carboxymethylenebut-2-en-1,4-olide + H2O <=> 2-Chloromaleylacetate (R05511, EC 3.1.1.45). Catalysed by carboxymethylenebutenolidase: BCAM0906.
  Biuret <=> Urea-1-carboxylate. Biuret + H2O <=> Urea-1-carboxylate + Ammonia (R05563, EC 3.5.1.84). Catalysed by biuret amidohydrolase: BCAL1772.
  D-Arabitol <=> D-Xylulose. D-Arabitol + NAD+ <=> D-Xylulose + NADH + H+ (R05604, EC 1.1.1.11). Catalysed by D-arabinitol 4-dehydrogenase: dalD.
  D-Galactarate <=> 5-Dehydro-4-deoxy-D-glucarate. D-Galactarate <=> 5-Dehydro-4-deoxy-D-glucarate + H2O (R05608, EC 4.2.1.42). Catalysed by galactarate dehydratase: garD (BCAM2511).
  Cobalt-precorrin 3 <=> Cobalt-precorrin 4. Cobalt-precorrin 3 + S-Adenosyl-L-methionine <=> Cobalt-precorrin 4 + S-Adenosyl-L-homocysteine (R05809, EC 2.1.1.131). Catalysed by cobalt-precorrin 5A hydrolase / cobalt-factor III methyltransferase / precorrin-3B C17-methyltransferase: cobJ.
  L-Allothreonine <=> Glycine. L-Allothreonine <=> Glycine + Acetaldehyde (R06171, EC 4.1.2.48). Catalysed by threonine aldolase: ltaE.
  (R,R)-Tartaric acid <=> 2-Hydroxy-3-oxosuccinate. (R,R)-Tartaric acid + NAD+ <=> 2-Hydroxy-3-oxosuccinate + NADH + H+ (R06180, EC 1.1.1.93). Catalysed by tartrate dehydrogenase/decarboxylase / D-malate dehydrogenase: BCAM0016, BCAM0743, BCAS0278.
  2-Fluorobenzoate <=> 2-Fluorocyclohexadiene-cis,cis-1,2-diol-1-carboxylate. 2-Fluorobenzoate + NADH + H+ + Oxygen <=> 2-Fluorocyclohexadiene-cis,cis-1,2-diol-1-carboxylate + NAD+ (R08100, EC 1.14.12.10). Catalysed by benzoate/toluate 1,2-dioxygenase subunit alpha: benA; benzoate/toluate 1,2-dioxygenase subunit beta: benB; benzoate/toluate 1,2-dioxygenase reductase component: benC.
  3-Fluorobenzoate <=> 5-Fluorocyclohexadiene-cis,cis-1,2-diol-1-carboxylate. 3-Fluorobenzoate + NADH + H+ + Oxygen <=> 5-Fluorocyclohexadiene-cis,cis-1,2-diol-1-carboxylate + NAD+ (R08109, EC 1.14.12.10). Catalysed by benzoate/toluate 1,2-dioxygenase subunit alpha: benA; benzoate/toluate 1,2-dioxygenase subunit beta: benB; benzoate/toluate 1,2-dioxygenase reductase component: benC.
  4-Fluorocatechol <=> 3-Fluoro-cis,cis-muconate. 4-Fluorocatechol + Oxygen <=> 3-Fluoro-cis,cis-muconate (R08115, EC 1.13.11.1). Catalysed by catechol 1,2-dioxygenase: catA1, catA2.
  3-Fluoro-cis,cis-muconate <=> 4-Fluoromuconolactone (R08116, EC 5.5.1.1). Catalysed by muconate cycloisomerase: catB1, catB2.
  4-Fluoromuconolactone <=> 2-Maleylacetate. 4-Fluoromuconolactone + H2O <=> 2-Maleylacetate + Hydrofluoric acid (R08121, EC 3.1.1.45). Catalysed by carboxymethylenebutenolidase: BCAM0906.
  4-Fluorobenzoate <=> 4-Fluorocyclohexadiene-cis,cis-1,2-diol-1-carboxylate. 4-Fluorobenzoate + NADH + H+ + Oxygen <=> 4-Fluorocyclohexadiene-cis,cis-1,2-diol-1-carboxylate + NAD+ (R08110, EC 1.14.12.10). Catalysed by benzoate/toluate 1,2-dioxygenase subunit alpha: benA; benzoate/toluate 1,2-dioxygenase subunit beta: benB; benzoate/toluate 1,2-dioxygenase reductase component: benC.
  Ethanol <=> Acetaldehyde. Ethanol + Ubiquinone <=> Acetaldehyde + Ubiquinol (R09479, EC 1.1.5.5). Catalysed by alcohol dehydrogenase (quinone), cytochrome c subunit: BCAM1358, BCAM1541, BCAS0491.
  FADH2 <=> FAD. FADH2 + NAD+ <=> FAD + NADH + H+ (R09748, EC 1.5.1.36). Catalysed by flavin reductase (NADH): BCAM0638, hpaC.
  Reduced riboflavin <=> Riboflavin. Reduced riboflavin + NAD+ <=> Riboflavin + NADH + H+ (R09750, EC 1.5.1.36). Catalysed by flavin reductase (NADH): BCAM0638, hpaC.
  1D-chiro-Inositol <=> 1-Keto-D-chiro-inositol. 1D-chiro-Inositol + NAD+ <=> 1-Keto-D-chiro-inositol + NADH + H+ (R09951, EC 1.1.1.369). Catalysed by myo-inositol 2-dehydrogenase / D-chiro-inositol 1-dehydrogenase: BCAL0917, idh.
  1-Keto-D-chiro-inositol <=> 2,4,6/3,5-Pentahydroxycyclohexanone (R09952, EC 5.3.99.11). Catalysed by 2-keto-myo-inositol isomerase: BCAL0918.
  Linamarin <=> Acetone cyanohydrin. Linamarin + H2O <=> Acetone cyanohydrin + beta-D-Glucose (R10040, EC 3.2.1.21). Catalysed by beta-glucosidase: BCAL2619, BCAM1326.
  Furfural <=> 2-Furoate. Furfural + H2O + Oxygen <=> 2-Furoate + Hydrogen peroxide (R10212). Catalysed by 5-(hydroxymethyl)furfural/furfural oxidase: BCAL1185.
  2-Dehydro-3-deoxy-L-fuconate <=> 2,4-Diketo-3-deoxy-L-fuconate. 2-Dehydro-3-deoxy-L-fuconate + NAD+ <=> 2,4-Diketo-3-deoxy-L-fuconate + NADH + H+ (R10690, EC 1.1.1.434). Catalysed by 2-dehydro-3-deoxy-L-fuconate 4-dehydrogenase: BCAM2286.
  Propan-2-ol <=> Acetone. Propan-2-ol + NAD+ <=> Acetone + NADH + H+ (R10703, EC 1.1.1.-). Catalysed by alcohol dehydrogenase: BCAM0299.
  L-Allothreonine <=> L-2-Amino-3-oxobutanoic acid. L-Allothreonine + NADP+ <=> L-2-Amino-3-oxobutanoic acid + NADPH + H+ (R10851, EC 1.1.1.381). Catalysed by 3-hydroxy acid dehydrogenase / malonic semialdehyde reductase: BCAL3198.
  (S)-2-Aminobutanoate <=> 2-Oxobutanoate. (S)-2-Aminobutanoate + 2-Oxoglutarate <=> 2-Oxobutanoate + L-Glutamate (R10991, EC 2.6.1.42). Catalysed by branched-chain amino acid aminotransferase: ilvE.
  (S)-2-Aminobutanoate <=> gamma-L-Glutamyl-L-2-aminobutyrate. ATP + L-Glutamate + (S)-2-Aminobutanoate <=> ADP + Orthophosphate + gamma-L-Glutamyl-L-2-aminobutyrate (R10993, EC 6.3.2.2). Catalysed by glutamate---cysteine ligase: BCAL0439, gshA.
  gamma-L-Glutamyl-L-2-aminobutyrate <=> Ophthalmate. ATP + gamma-L-Glutamyl-L-2-aminobutyrate + Glycine <=> ADP + Orthophosphate + Ophthalmate (R10994, EC 6.3.2.3). Catalysed by glutathione synthase: gshB.
  H. pylori KDO2-lipid IVA <=> Stearoyl-KDO2-lipid IVA. Octadecanoyl-[acyl-carrier protein] + H. pylori KDO2-lipid IVA <=> Stearoyl-KDO2-lipid IVA + Acyl-carrier protein (R12193, EC 2.3.1.-). Catalysed by Kdo2-lipid IVA lauroyltransferase/acyltransferase: BCAL0508.
  Acyl-[acyl-carrier protein] <=> Acyl phosphate. Acyl-[acyl-carrier protein] + Orthophosphate <=> Acyl phosphate + Acyl-carrier protein (R12240, EC 2.3.1.274). Catalysed by phosphate acyltransferase: plsX2 (BCAL0991), plsX1 (BCAL2879).
  Daidzin <=> Daidzein. Daidzin + H2O <=> Daidzein + beta-D-Glucose (R13051, EC 3.2.1.21). Catalysed by beta-glucosidase: BCAL2619, BCAM1326.
  beta-L-Fucopyranose <=> L-Fucono-1,5-lactone. beta-L-Fucopyranose + NADP+ <=> L-Fucono-1,5-lactone + NADPH + H+ (R13105, EC 1.1.1.435). Catalysed by L-fucose dehydrogenase: BCAM2283.
  Acyl-[acyl-carrier protein] + Malonyl-[acyl-carrier protein] <=> 3-Oxoacyl-[acyl-carrier protein] + CO2 + Acyl-carrier protein (R02768, EC 2.3.1.179, 2.3.1.41). Catalysed by 3-oxoacyl-[acyl-carrier-protein] synthase I: BCAL0838; 3-oxoacyl-[acyl-carrier-protein] synthase II: fabF2, fabF1.

## Other genes on the map
  petA (BCAL0328): ubiquinol-cytochrome c reductase iron-sulfur subunit [K00411; EC 7.1.1.8]
  petB (BCAL0329): cytochrome b [K00412]
  petC (BCAL0330): cytochrome c1 precursor [K00413]
  BCAL0783: putative membrane protein [K00424; EC 7.1.1.7]
  BCAL1794: putative membrane protein [K00424; EC 7.1.1.7]
  BCAL2719: putative transmembrane fatty acid desaturase [K00507; EC 1.14.19.1]
  BCAM2743: conserved hypothetical protein [K01822; EC 5.3.3.1]
  atpB (BCAL0030): ATP synthase [K02108]
  atpF (BCAL0032): ATP synthase [K02109]
  atpE (BCAL0031): ATP synthase [K02110]
  atpA (BCAL0034): ATP synthase alpha chain [K02111; EC 7.1.2.2, 7.2.2.1]
  atpD (BCAL0036): ATP synthase beta chain [K02112; EC 7.1.2.2, 7.2.2.1]
  atpH (BCAL0033): ATP synthase delta chain [K02113]
  atpC (BCAL0037): ATP synthase epsilon chain [K02114]
  atpG (BCAL0035): ATP synthase gamma chain [K02115]
  BCAL0752: putative cytochrome c oxidase assembly protein [K02258]
  ctaD (BCAL0750): cytochrome c oxidase polypeptide I [K02274; EC 7.1.1.9]
  BCAL0749: putative cytochrome c oxidase [K02275; EC 7.1.1.9]
  BCAS0488: putative cytochrome c oxidase polypeptide II precursor [K02275; EC 7.1.1.9]
  BCAL0754: putative cytochrome c oxidase subunit III [K02276; EC 7.1.1.9]
  cyoC (BCAL2142): cytochrome o ubiquinol oxidase subunit III [K02299]
  cyoD (BCAL2141): cytochrome O ubiquinol oxidase protein [K02300]
  BCAM2509: putative FucU/RbsD family transport protein [K02431; EC 5.1.3.29]
  BCAL3022: putative lipopolysaccharide heptosyltransferase [K02841; EC 2.4.99.23]
  waaC (BCAL3112): heptosyltransferase I [K02841; EC 2.4.99.23]
  waaF (BCAL0967): putative ADP-heptose--LPS heptosyltransferase II [K02843; EC 2.4.99.24]
  BCAL2403: putative LPS core biosynthesis protein [K02849; EC 2.4.99.25]
  ftsI (BCAL3468): peptidoglycan synthetase FtsI [K03587; EC 3.4.16.4]
  BCAM1362: putative penicillin-binding protein [K03587; EC 3.4.16.4]
  BCAL3412: putative peptidoglycan biosynthesis-related protein [K03814; EC 2.4.99.28]
  vanA (BCAM2436): vanillate O-demethylase oxygenase subunit [K03862; EC 1.14.13.82]
  vanB (BCAM2437): vanillate O-demethylase oxidoreductase [K03863]
  ndh (BCAM0166): NADH dehydrogenase [K03885; EC 1.6.5.9]
  ndh (BCAM0905): putative NADH dehydrogenase [K03885; EC 1.6.5.9]
  mrcA (BCAL0274): penicillin-binding protein 1A [K05366; EC 2.4.99.28, 3.4.16.4]
  BCAL2021: putative penicillin-binding protein [K05366; EC 2.4.99.28, 3.4.16.4]
  BCAM1489: putative penicillin-binding protein [K05366; EC 2.4.99.28, 3.4.16.4]
  BCAM2456: glycosyltransferase [K05366; EC 2.4.99.28, 3.4.16.4]
  BCAM2632: putative penicillin-binding protein [K05366; EC 2.4.99.28, 3.4.16.4]
  BCAM1738: putative penicillin-binding protein [K05367; EC 2.4.99.28]
  mrdA (BCAL0479): penicillin-binding protein [K05515; EC 3.4.16.4]
  BCAL0704: D-alanyl-D-alanine carboxypeptidase (penicillin-binding protein precursor) [K07258; EC 3.4.16.4]
  dacB (BCAL2832): D-alanyl-D-alanine carboxypeptidase/endopeptidase (penicillin-binding protein precursor) [K07259; EC 3.4.16.4, 3.4.21.-]
  BCAL0164: putative cytochrome c-551 precursor [K08738]
  BCAL2673: putative cytochrome c protein [K08738]
  BCAM0284: putative cytochrome c [K08738]
  pvdA (BCAL1699): putative L-ornithine 5-monooxygenase [K10531; EC 1.14.13.195, 1.14.13.196]
  BCAS0489: putative cytochrome c oxidase subunit I [K15408; EC 7.1.1.9]
  BCAM0426: cysteine peptidase/transferase, family C45 [K19200]
  BCAL3399: putative exported protein [K21830; EC 3.1.3.75]
  BCAL0619: putative N-acylglucosamine 2-epimerase [K29027; EC 5.3.1.7]

## Modules complete in this genome
  Valine/isoleucine biosynthesis, pyruvate => valine / 2-oxobutanoate => isoleucine (M00019)
  Serine biosynthesis, glycerate-3P => serine (M00020)
  Shikimate pathway, phosphoenolpyruvate + erythrose-4P => chorismate (M00022)
  Tryptophan biosynthesis, chorismate => tryptophan (M00023)
  Phenylalanine biosynthesis, chorismate => phenylpyruvate => phenylalanine (M00024)
  Tyrosine biosynthesis, chorismate => HPP => tyrosine (M00025)
  Riboflavin biosynthesis, plants and bacteria, GTP => riboflavin/FMN/FAD (M00125)
  Tetrahydrofolate biosynthesis, GTP => THF (M00126)
  Histidine biosynthesis, PRPP => histidine (M00026)
  Ornithine biosynthesis, glutamate => ornithine (M00028)
  Pyrimidine degradation, uracil => beta-alanine, thymine => 3-aminoisobutanoate (M00046)
  De novo purine biosynthesis, PRPP + glutamine => IMP (M00048)
  Adenine ribonucleotide biosynthesis, IMP => ADP,ATP (M00049)
  Guanine ribonucleotide biosynthesis, IMP => GDP,GTP (M00050)
  Pyrimidine ribonucleotide biosynthesis, UMP => UDP/UTP,CDP/CTP (M00052)
  Deoxyribonucleotide biosynthesis, ADP/GDP/CDP/UDP => dATP/dGTP/dCTP/dUTP (M00053)
  Leucine degradation, leucine => acetoacetate + acetyl-CoA (M00036)
  beta-Oxidation, acyl-CoA synthesis (M00086)
  Polyamine biosynthesis, arginine => agmatine => putrescine => spermidine (M00133)
  GABA biosynthesis, eukaryotes, putrescine => GABA (M00135)
  CMP-KDO biosynthesis, ribulose-5P => CMP-KDO (M00063)
  ADP-LDmanHep biosynthesis, sedoheptulose-7P => ADP-LDmanHep (M00064)
  Cytochrome bd ubiquinol oxidase (M00153)
  Tyrosine degradation, tyrosine => homogentisate (M00044)
  Histidine degradation, histidine => N-formiminoglutamate => glutamate (M00045)
  NADH:quinone oxidoreductase, prokaryotes (M00144)
  Succinate dehydrogenase, prokaryotes (M00149)
  Citrate cycle, first carbon oxidation, oxaloacetate => 2-oxoglutarate (M00010)
  Citrate cycle, second carbon oxidation, 2-oxoglutarate => oxaloacetate (M00011)
  Glyoxylate cycle (M00012)
  Glycolysis, core module involving three-carbon compounds (M00002)
  Gluconeogenesis, oxaloacetate => fructose-6P (M00003)
  Pentose phosphate pathway (Pentose phosphate cycle) (M00004)
  PRPP biosynthesis, ribose-5P => PRPP (M00005)
  Pentose phosphate pathway, oxidative phase, glucose-6P => ribulose-5P (M00006)
  Glycolysis (Embden-Meyerhof pathway), glucose => pyruvate (M00001)
  NAD biosynthesis, aspartate => quinolinate => NAD (M00115)
  Ubiquinone biosynthesis, prokaryotes, chorismate (+ polyprenyl-PP) => ubiquinol (M00117)
  Glutathione biosynthesis, glutamate => glutathione (M00118)
  Pantothenate biosynthesis, valine/L-aspartate => pantothenate (M00119)
  Pentose phosphate pathway, non-oxidative phase, fructose-6P => ribose-5P (M00007)
  Entner-Doudoroff pathway, glucose-6P => glyceraldehyde-3P + pyruvate (M00008)
  Citrate cycle (TCA cycle, Krebs cycle) (M00009)
  Proline biosynthesis, glutamate => proline (M00015)
  Lysine biosynthesis, succinyl-DAP pathway, aspartate => lysine (M00016)
  Threonine biosynthesis, aspartate => homoserine => threonine (M00018)
  Coenzyme A biosynthesis, pantothenate => CoA (M00120)
  Heme biosynthesis, plants and bacteria, glutamate => heme (M00121)
  Cobalamin biosynthesis, cobyrinate a,c-diamide => cobalamin (M00122)
  Biotin biosynthesis, pimeloyl-ACP/CoA => biotin (M00123)
  Acylglycerol degradation (M00098)
  Assimilatory sulfate reduction, sulfate => H2S (M00176)
  Homoprotocatechuate degradation, homoprotocatechuate => 2-oxohept-3-enedioate (M00533)
  Purine degradation, xanthine => urea (M00546)
  Cytochrome bc1 complex respiratory unit (M00151)
  Cytochrome c oxidase, prokaryotes (M00155)
  UDP-Glc biosynthesis, Glc => UDP-Glc (M00549)
  Galactonate degradation, De Ley-Doudoroff pathway, galactonate => glycerate-3P (M00552)
  Betaine biosynthesis, choline => betaine (M00555)
  Glycine cleavage system (M00621)
  Cytochrome o ubiquinol oxidase (M00417)
  Nicotinate degradation, nicotinate => fumarate (M00622)
  Anthranilate degradation, anthranilate => catechol (M00637)
  Catechol ortho-cleavage, catechol => 3-oxoadipate (M00568)
  Isoleucine biosynthesis, threonine => 2-oxobutanoate => isoleucine (M00570)
  F-type ATPase, prokaryotes and chloroplasts (M00157)
  Phosphate acetyltransferase-acetate kinase pathway, acetyl-CoA => acetate (M00579)
  Leucine biosynthesis, 2-oxoisovalerate => 2-oxoisocaproate (M00432)
  Fatty acid biosynthesis, initiation (M00082)
  Fatty acid biosynthesis, elongation (M00083)
  CAM (Crassulacean acid metabolism), dark (M00168)
  Pyruvate oxidation, pyruvate => acetyl-CoA (M00307)
  beta-Oxidation (M00087)
  Phosphatidylcholine (PC) biosynthesis, PE => PC (M00091)
  Phosphatidylethanolamine (PE) biosynthesis, PA => PS => PE (M00093)
  Arginine biosynthesis, ornithine => arginine (M00844)
  dTDP-L-Rha biosynthesis, Glc-1P => dTDP-L-Rha (M00793)
  Arginine succinyltransferase pathway, arginine => glutamate (M00879)
  Lipoic acid biosynthesis, plants and bacteria, octanoyl-ACP => dihydrolipoyl-E2/H (M00881)
  Molybdenum cofactor biosynthesis, GTP => molybdenum cofactor (M00880)
  Pyrimidine deoxyribonucleotide biosynthesis, UDP => dTTP (M00938)
  Betaine degradation, bacteria, betaine => pyruvate (M00975)
  Hydroxyproline degradation, trans-4-hydroxy-L-proline => 2-oxoglutarate (M00948)
  Proline degradation, proline => glutamate (M00970)
  Guanine ribonucleotide degradation, GMP => Urate (M00959)
  UDP-GlcNAc biosynthesis, prokaryotes, Fru-6P => UDP-GlcNAc (M00909)
  Adenine ribonucleotide degradation, AMP => Urate (M00958)
  Ectoine degradation, ectoine => aspartate (M00919)
  UDP-MurNAc biosynthesis, Fru-6P => UDP-MurNAc (M00995)
  PreQ1 biosynthesis, GTP => 7-Aminomethyl-7-deazaguanine (M00988)
  UDP-Xyl/L-Ara biosynthesis, UDP-Glc => UDP-Xyl => UDP-L-Ala (M00997)
  UDP-MurNAc biosynthesis, anhMurNAc => UDP-MurNAc (M00996)
  UDP-Galf biosynthesis, UDP-Glc => UDP-Galf (M01004)
  Methylcitrate cycle (M00982)
  GDP-Man biosynthesis, Fru-6P => GDP-Man (M01000)
  GDP-6-deoxy-Tal biosynthesis, GDP-Man => GDP-6-deoxy-Tal (M01019)

## Related pathways
  Glycolysis / Gluconeogenesis; Citrate cycle (TCA cycle); Pentose phosphate pathway; Pentose and glucuronate interconversions; Fructose and mannose metabolism; Galactose metabolism; Ascorbate and aldarate metabolism; Fatty acid biosynthesis; Fatty acid degradation; Steroid biosynthesis; Ubiquinone and other terpenoid-quinone biosynthesis; Oxidative phosphorylation; Arginine biosynthesis; Purine metabolism; Pyrimidine metabolism; Alanine, aspartate and glutamate metabolism; Glycine, serine and threonine metabolism; Monobactam biosynthesis; Cysteine and methionine metabolism; Valine, leucine and isoleucine degradation; Valine, leucine and isoleucine biosynthesis; Lysine biosynthesis; Lysine degradation; Penicillin and cephalosporin biosynthesis; Arginine and proline metabolism; Carbapenem biosynthesis; Histidine metabolism; Tyrosine metabolism; Phenylalanine metabolism; Chlorocyclohexane and chlorobenzene degradation; Benzoate degradation; Fluorobenzoate degradation; Furfural degradation; Tryptophan metabolism; Phenylalanine, tyrosine and tryptophan biosynthesis; Novobiocin biosynthesis; beta-Alanine metabolism; Taurine and hypotaurine metabolism; Phosphonate and phosphinate metabolism; Selenocompound metabolism; Cyanoamino acid metabolism; D-Amino acid metabolism; Glutathione metabolism; Starch and sucrose metabolism; Other glycan degradation; Amino sugar and nucleotide sugar metabolism; Streptomycin biosynthesis; Polyketide sugar unit biosynthesis; Acarbose and validamycin biosynthesis; Lipopolysaccharide biosynthesis; O-Antigen nucleotide sugar biosynthesis; Exopolysaccharide biosynthesis; Peptidoglycan biosynthesis; Teichoic acid biosynthesis; Glycerolipid metabolism; Inositol phosphate metabolism; Glycerophospholipid metabolism; Ether lipid metabolism; alpha-Linolenic acid metabolism; Sphingolipid metabolism; Pyruvate metabolism; Dioxin degradation; Xylene degradation; Toluene degradation; Chloroalkane and chloroalkene degradation; Naphthalene degradation; Aminobenzoate degradation; Glyoxylate and dicarboxylate metabolism; Nitrotoluene degradation; Propanoate metabolism; Styrene degradation; Butanoate metabolism; C5-Branched dibasic acid metabolism; One carbon pool by folate; Methane metabolism; Carbon fixation by Calvin cycle; Other carbon fixation pathways; Thiamine metabolism; Riboflavin metabolism; Vitamin B6 metabolism; Nicotinate and nicotinamide metabolism; Pantothenate and CoA biosynthesis; Biotin metabolism; Lipoic acid metabolism; Folate biosynthesis; Atrazine degradation; Porphyrin metabolism; Terpenoid backbone biosynthesis; Limonene degradation; Carotenoid biosynthesis; Pinene, camphor and geraniol degradation; Sesquiterpenoid and triterpenoid biosynthesis; Nitrogen metabolism; Sulfur metabolism; Caprolactam degradation; Degradation of flavonoids; Steroid degradation; Biosynthesis of various alkaloids; Biosynthesis of various other secondary metabolites; Biosynthesis of various antibiotics; Biosynthesis of various plant secondary metabolites; Biosynthesis of unsaturated fatty acids; Biosynthesis of siderophore group nonribosomal peptides
